Naphthalene degradation in Lactobacillus brevis (strain ATCC 367 / JCM 1170)
Subsystem of Path2Models BMID000000140614, a genome-scale metabolic model of Lactobacillus brevis (strain ATCC 367 / JCM 1170). It holds 2 reactions and 3 genes.
The model assigns no subsystems; reactions are grouped by the KEGG pathway of their KEGG reaction, so a group may be only a fragment of its pathway. Arrows are two-way because the pipeline did not curate directions.

reaction | equation | compartment | EC | gene rule | PMID
1-hydroxymethylnaphthalene:NAD+ oxidoreductase | H(+) + NADH(2-) + 1-naphthaldehyde ⇌ (1-naphthyl)methanol + NAD(+) | intracellular | 1.1.1.1 | LVIS_0119 or LVIS_0254 or LVIS_0869 | -
(2-naphthyl)methanol:NAD+ oxidoreductase | H(+) + NADH(2-) + 2-naphthaldehyde ⇌ (2-naphthyl)methanol + NAD(+) | intracellular | 1.1.1.1, 1.1.1.90 | LVIS_0119 or LVIS_0254 or LVIS_0869 | -

Genes: LVIS_0119, LVIS_0254, LVIS_0869